Path2Models BMID000000142156: Steroid degradation
Organism: Salmonella paratyphi B (strain ATCC BAA-1250 / SPB7)
6 reactions.
The model assigns no subsystems; reactions are grouped by the KEGG pathway of their KEGG reaction, so a group may be only a fragment of its pathway. Arrows are two-way because the pipeline did not curate directions.

- H2O + 3-Hydroxy-5,9,17-trioxo-4,5:9,10-disecoandrosta-1(10),2-dien-4-oate <=> H(+) + 2-Hydroxy-cis-hex-2,4-dienoate + 9,17-dioxo-1,2,3,4,10,19-hexanorandrostan-5-oate in the intracellular. 4,5:9,10-diseco-3-hydroxy-5,9,17-trioxoandrosta-1(10),2-diene-4-oate hydrolase ( (2Z,4Z)-2-hydroxyhexa-2,4-dienoate-forming) (EC 3.7.1.17), no gene assigned. KEGG R09883.
- H(+) + 3-Hydroxy-5,9,17-trioxo-4,5:9,10-disecoandrosta-1(10),2-dien-4-oate <=> 3,4-dihydroxy-9,10-secoandrosta-1,3,5(10)-triene-9,17-dione + dioxygen in the intracellular. 3,4-Dihydroxy-9,10-secoandrosta-1,3,5(10)-triene-9,17-dione:oxygen 4,5-oxidoreductase (decyclizing) (EC 1.13.11.25), no gene assigned. KEGG R04597.
- H(+) + H2O + 3,4-dihydroxy-9,10-secoandrosta-1,3,5(10)-triene-9,17-dione + flavin mononucleotide <=> FMNH2 + dioxygen + 3-hydroxy-9,10-secoandrosta-1,3,5(10)-triene-9,17-dione in the intracellular. 3-hydroxy-9,10-secoandrosta-1,3,5(10)-triene-9,17-dione,FMNH2:oxygen oxidoreductase (EC 1.14.14.12), no gene assigned. KEGG R09819.
- 3-hydroxy-9,10-secoandrosta-1,3,5(10)-triene-9,17-dione <=> 9alpha-hydroxyandrosta-1,4-diene-3,17-dione in the intracellular. R09885, no gene assigned. KEGG R09885.
- H2O + 9alpha-hydroxyandrosta-1,4-diene-3,17-dione + NAD(+) <=> H(+) + NADH(2-) + androsta-1,4-diene-3,17-dione + dioxygen in the intracellular. androsta-1,4-diene-3,17-dione,NADH:oxygen oxidoreductase (9alpha-hydroxylating) (EC 1.14.13.142), no gene assigned. KEGG R09860.
- androstenedione + an oxidized electron acceptor <=> AH2 + androsta-1,4-diene-3,17-dione in the intracellular. androstenedione:acceptor Delta1-oxidoreductase (EC 1.3.99.4), no gene assigned. KEGG R09884.